SRR9275276.asm1 (Gibbons-Lab/2021_microbiome_course_data): Murein Biosynthesis
Organism: an organism or community that the file does not name
13 reactions and 6 genes.
The model file names no subsystems; reactions are grouped by the subsystem or pathway that their identifiers have in BiGG, VMH, KEGG or MetaCyc, so a group may be only a fragment of its pathway.

1. N-Acetylneuraminate pyruvate-lyase, EC 2.5.1.56
   N-Acetyl-D-mannosamine + H2O + Phosphoenolpyruvate ⇌ N-Acetylneuraminate + Phosphate  (cytosol)
   Genes: k141_30_23

2. Murein D,D-carboxypeptidase (murein5p3p) (periplasm), EC 3.4.16.4
   H2O + Two linked disacharide pentapeptide and tripeptide murein units (uncrosslinked, middle of chain) → D-Alanine + Two linked disacharide tetrapeptide and tripeptide murein units (uncrosslinked, middle of chain)  (periplasm)
   Genes: k141_15_52

3. Murein L,D-carboxypeptidase (murein4p3p) (periplasm), EC 3.4.17.13
   H2O + Two linked disacharide tetrapeptide and tripeptide murein units (uncrosslinked, middle of chain) → D-Alanine + Two linked disacharide tripeptide murein units (uncrosslinked, middle of chain)  (periplasm)

4. Murein polymerizing transglycosylase
   2 Undecaprenyl-diphospho-N-acetylmuramoyl-(N-acetylglucosamine)-L-ala-D-glu-meso-2,6-diaminopimeloyl-D-ala-D-ala [cytosol] → 2 H+ [cytosol] + Two linked disacharide pentapeptide murein units (uncrosslinked, middle of chain) [periplasm] + 2 Undecaprenyl diphosphate [cytosol]
   Genes: k141_15_129 or k141_30_74 or k141_57_86 or (k141_15_129 and k141_30_74) or (k141_15_129 and k141_57_86)

5. Murein crosslinking transpeptidase 1A:(A2pm->D-ala) (periplasm)
   Two linked disacharide pentapeptide murein units (uncrosslinked, middle of chain) → D-Alanine + Two disacharide linked murein units, pentapeptide crosslinked tetrapeptide (A2pm->D-ala) (middle of chain)  (periplasm)
   Genes: k141_17_3 or k141_30_74 or k141_57_86 or (k141_17_3 and k141_30_74) or (k141_17_3 and k141_57_86)

6. Murein D,D-carboxypeptidase (murein5px4p) (periplasm), EC 3.4.16.4
   H2O + Two disacharide linked murein units, pentapeptide crosslinked tetrapeptide (A2pm->D-ala) (middle of chain) → D-Alanine + Two disacharide linked murein units, tetrapeptide corsslinked tetrapeptide (A2pm->D-ala) (middle of chain)  (periplasm)
   Genes: k141_15_52

7. Murein crosslinking transpeptidase 1B:(A2pm->A2pm) (periplasm)
   Two linked disacharide pentapeptide murein units (uncrosslinked, middle of chain) → D-Alanyl-D-alanine + Two disacharide linked murein units, pentapeptide corsslinked tripeptide (A2pm->A2pm) (middle of chain)  (periplasm)
   Genes: k141_17_3 or k141_30_74 or k141_57_86

8. Murein D,D-carboxypeptidase (murein5p5p) (periplasm), EC 3.4.16.4
   H2O + Two linked disacharide pentapeptide murein units (uncrosslinked, middle of chain) → D-Alanine + Two linked disacharide pentapeptide and tetrapeptide murein units (uncrosslinked, middle of chain)  (periplasm)
   Genes: k141_15_52

9. Murein D,D-carboxypeptidase (murein5p4p) (periplasm), EC 3.4.16.4
   H2O + Two linked disacharide pentapeptide and tetrapeptide murein units (uncrosslinked, middle of chain) → D-Alanine + Two linked disacharide tetrapeptide murein units (uncrosslinked, middle of chain)  (periplasm)
   Genes: k141_15_52

10. Murein L,D-carboxypeptidase (murein4p4p) (periplasm), EC 3.4.17.13
   H2O + Two linked disacharide tetrapeptide murein units (uncrosslinked, middle of chain) → D-Alanine + Two linked disacharide tetrapeptide and tripeptide murein units (uncrosslinked, middle of chain)  (periplasm)

11. Murein polymerizing transglycosylase 2 (three linked units)
   Two linked disacharide pentapeptide murein units (uncrosslinked, middle of chain) [periplasm] + Undecaprenyl-diphospho-N-acetylmuramoyl-(N-acetylglucosamine)-L-ala-D-glu-meso-2,6-diaminopimeloyl-D-ala-D-ala [cytosol] → H+ [cytosol] + Three linked disacharide pentapeptide murein units (uncrosslinked, middle of chain) [periplasm] + Undecaprenyl diphosphate [cytosol]
   Genes: k141_15_129 or k141_30_74 or k141_57_86 or (k141_15_129 and k141_30_74) or (k141_15_129 and k141_57_86)

12. Murein crosslinking transpeptidase 1A:(A2pm->D-ala) (periplasm)
   Three linked disacharide pentapeptide murein units (uncrosslinked, middle of chain) → 2 D-Alanine + Three disacharide linked murein units (pentapeptide crosslinked tetrapeptide (A2pm->D-ala) tetrapeptide corsslinked tetrapeptide (A2pm->D-ala)) (middle of chain)  (periplasm)
   Genes: k141_17_3 or k141_30_74 or k141_57_86 or (k141_17_3 and k141_30_74) or (k141_17_3 and k141_57_86)

13. Murein D,D-carboxypeptidase (murein5px4px4p) (periplasm), EC 3.4.16.4
   H2O + Three disacharide linked murein units (pentapeptide crosslinked tetrapeptide (A2pm->D-ala) tetrapeptide corsslinked tetrapeptide (A2pm->D-ala)) (middle of chain) → D-Alanine + Three disacharide linked murein units (tetrapeptide crosslinked tetrapeptide (A2pm->D-ala) & tetrapeptide corsslinked tetrapeptide (A2pm->D-ala)) (middle of chain)  (periplasm)
   Genes: k141_15_52